Pathway: Peroxisome - Vibrio sp. STUT-A11
KEGG pathway vib04146
Organism: Vibrio sp. STUT-A11 (Prokaryotes > Bacteria > other Gammaproteobacteria > Vibrio)
The steps and any description are KEGG's general ones. This genome's genes are matched to them by orthology.
Only part of this genome's gene assignments is listed here.
Class: Cellular Processes > Transport and catabolism

[Genes]
  VspSTUT11_02870: alanine--glyoxylate aminotransferase [K00830; EC 2.6.1.44, 2.6.1.45, 2.6.1.51]
  nudC (VspSTUT11_01220): NAD+ diphosphatase [K03426; EC 3.6.1.22]
  VspSTUT11_01600: superoxide dismutase [K04564; EC 1.15.1.1]
